Arginine and proline metabolism in Mycobacterium tuberculosis H37Rv
Subsystem of Mycobacterium tuberculosis H37Rv (matthiaskoenig/cy3sbml), a genome-scale metabolic model of Mycobacterium tuberculosis H37Rv. It holds 31 reactions.
The model file names no subsystems; reactions are grouped by the subsystem or pathway that their identifiers have in BiGG, VMH, KEGG or MetaCyc, so a group may be only a fragment of its pathway.

reaction | equation | compartment | EC | gene rule | PMID
carbamoyl-phosphate synthase (glutamine-hydrolysing) | H2O + 2 ATP + L-Glutamine + Bicarbonate => L-Glutamate + Carbamoyl phosphate + 2 H+ + 2 ADP + Phosphate | cytosol | 6.3.5.5 | - | -
ornithine carbamoyltransferase | Carbamoyl phosphate + Ornithine <=> L-Citrulline + H+ + Phosphate | cytosol | 2.1.3.3 | - | -
argininosuccinate synthase | L-Citrulline + L-Aspartate + ATP => Diphosphate + H+ + N(omega)-(L-Arginino)succinate + AMP | cytosol | 6.3.4.5 | - | -
argininosuccinate lyase | N(omega)-(L-Arginino)succinate <=> Fumarate + L-Arginine | cytosol | 4.3.2.1 | - | -
Arginine succinyltransferase | Succinyl-CoA + L-Arginine => N2-Succinyl-L-arginine + H+ + CoA | cytosol | 2.3.1.109 | - | -
Succinylarginine dihydrolase | 2 H2O + N2-Succinyl-L-arginine + 2 H+ => CO2 + N2-Succinyl-L-ornithine + 2 Ammonium | cytosol | 3.5.3.23 | - | -
Succinylornithine transaminase | N2-Succinyl-L-ornithine + 2-Oxoglutarate => L-Glutamate + N2-Succinyl-L-glutamate 5-semialdehyde | cytosol | 2.6.1.81 | - | -
glutamate 5-kinase | L-Glutamate + ATP => L-Glutamate 5-phosphate + ADP | cytosol | 2.7.2.11 | - | -
R glutamate 5 semialdehyde - dehydrogenase | L-Glutamate 5-phosphate + H+ + NADH => Phosphate + L-Glutamate 5-semialdehyde + NAD+ | cytosol | 1.2.1.41 | - | -
L-glutamate 5-semialdehyde dehydratase (spontaneous) | L-Glutamate 5-semialdehyde => H2O + 1-Pyrroline-5-carboxylate + H+ | cytosol | - | - | -
Pyrroline-5-carboxylate reductase(nadh) | 1-Pyrroline-5-carboxylate + 2 H+ + NADH => L-Proline + NAD+ | cytosol | 1.5.1.2, 1.5.99.8 | - | -
Proline dehydrogenase | L-Proline + FAD => 1-Pyrroline-5-carboxylate + H+ + FADH2 | cytosol | 1.5.-.-, 1.5.99.8 | - | -
pyrroline-5-carboxylate reductase | 1-Pyrroline-5-carboxylate + 2 H+ + NADPH => L-Proline + NADP+ | cytosol | 1.5.1.2 | - | -
1-pyrroline-5-carboxylate dehydrogenase | 2 H2O + 1-Pyrroline-5-carboxylate + NAD+ => L-Glutamate + H+ + NADH | cytosol | 1.2.1.88, 1.5.1.12 | - | -
acetylornithine transaminase | N2-Acetyl-L-ornithine + 2-Oxoglutarate <=> L-Glutamate + N-Acetyl-L-glutamate 5-semialdehyde | cytosol | 2.6.1.11 | - | -
N-acetyl-g-glutamyl-phosphate reductase | Phosphate + N-Acetyl-L-glutamate 5-semialdehyde + NADP+ <=> NADPH + H+ + N-Acetyl-L-glutamyl 5-phosphate | cytosol | 1.2.1.38 | - | -
N-acetylglutamate synthase | Acetyl-CoA + L-Glutamate => H+ + N-Acetyl-L-glutamate + CoA | cytosol | 2.3.1.1 | - | -
acetylglutamate kinase | ATP + N-Acetyl-L-glutamate => ADP + N-Acetyl-L-glutamyl 5-phosphate | cytosol | 2.7.2.8 | - | -
glutamate-5-semialdehyde dehydrogenase | L-Glutamate 5-phosphate + H+ + NADPH => Phosphate + L-Glutamate 5-semialdehyde + NADP+ | cytosol | 1.2.1.41 | - | -
Succinylglutamic semialdehyde dehydrogenase | H2O + NAD+ + N2-Succinyl-L-glutamate 5-semialdehyde => 2 H+ + N2-Succinyl-L-glutamate + NADH | cytosol | 1.2.1.71 | - | -
Succinylglutamate desuccinylase | H2O + N2-Succinyl-L-glutamate => L-Glutamate + Succinate | cytosol | 3.5.1.96 | - | -
arginine decarboxylase | H+ + L-Arginine => Agmatine + CO2 | cytosol | 4.1.1.19 | - | -
agmatinase | H2O + Agmatine => Urea + Putrescine | cytosol | 3.5.3.11 | - | -
spermidine synthase | S-Adenosylmethioninamine + Putrescine => H+ + Spermidine + 5-Methylthioadenosine | cytosol | 2.5.1.16 | - | -
methylthioadenosine nucleosidase | H2O + 5-Methylthioadenosine => Adenine + 5-Methylthio-D-ribose | cytosol | 3.2.2.16, 3.2.2.9 | - | -
adenosylmethionine decarboxylase | H+ + S-Adenosyl-L-methionine <=> CO2 + S-Adenosylmethioninamine | cytosol | 4.1.1.50 | - | -
acetylornithine deacetylase | H2O + N2-Acetyl-L-ornithine => Acetate + Ornithine | cytosol | 3.5.1.14, 3.5.1.16 | - | -
R ornithine - transaminase | 2-Oxoglutarate + Ornithine => L-Glutamate + L-Glutamate 5-semialdehyde | cytosol | 2.6.1.13 | - | -
4-aminobutyrate transaminase | 4-Aminobutanoate + 2-Oxoglutarate => L-Glutamate + Succinic semialdehyde | cytosol | 2.6.1.19 | - | -
succinate-semialdehyde dehydrogenase (NADP) | H2O + Succinic semialdehyde + NADP+ => NADPH + 2 H+ + Succinate | cytosol | 1.2.1.16, 1.2.1.79 | - | -
succinate-semialdehyde dehydrogenase (NAD) | H2O + Succinic semialdehyde + NAD+ => 2 H+ + Succinate + NADH | cytosol | 1.2.1.16, 1.2.1.24 | - | -